Pathway: Acarbose and validamycin biosynthesis - Streptococcus intermedius C270
KEGG pathway siu00525
Organism: Streptococcus intermedius C270 (Prokaryotes > Bacteria > Bacilli > Streptococcus)
The steps and any description are KEGG's general ones. This genome's genes are matched to them by orthology.
Class: Metabolism > Biosynthesis of other secondary metabolites

Reactions:
  D-Glucose 1-phosphate => dTDP-glucose. dTTP + D-Glucose 1-phosphate <=> Diphosphate + dTDP-glucose (R02328, EC 2.7.7.24). Catalysed by glucose-1-phosphate thymidylyltransferase: rmlA (SII_0957).
  dTDP-glucose => dTDP-4-oxo-6-deoxy-D-glucose. dTDP-glucose <=> dTDP-4-oxo-6-deoxy-D-glucose + H2O (R06513, EC 4.2.1.46). Catalysed by dTDP-glucose 4,6-dehydratase: cpsN (SII_0955).
